Organism: Bos taurus
Category: Metabolic

## Summary
A triglyceride (TG, triacylglycerol, TAG, or triacylglyceride) is an ester derived from glycerol and three fatty acids. Triglycerides are the main constituents of body fat in humans and other animals, as well as vegetable fat. They are also present in the blood to enable the bidirectional transference of adipose fat and blood glucose from the liver, and are a major component of human skin oils (Wikipedia). De novo biosynthesis of triglycerides is also known as the phosphatidic acid pathway, and it is mainly associated with the liver and adipose tissue. All membrane-localized enzymes are coloured dark green in the image. First, dihydroxyacetone phosphate (or glycerone phosphate) from glycolysis is used by the cytosolic enzyme glycerol-3-phosphate dehydrogenase [NAD(+)] to synthesize sn-glycerol 3-phosphate. Second, the mitochondrial outer membrane enzyme glycerol-3-phosphate acyltransferase esterifies an acyl-group to the sn-1 position of sn-glycerol 3-phosphate to form 1-acyl-sn-glycerol 3-phosphate (lysophosphatidic acid or LPA). The next three steps are localized to the endoplasmic reticulum membrane. The enzyme 1-acyl-sn-glycerol-3-phosphate acyltransferase converts LPA into phosphatidic acid (1,2-diacyl-sn-glycerol 3-phosphate) by esterifying an acyl-group to the sn-2 position of the glycerol backbone. Next, magnesium-dependent phosphatidate phosphatase catalyzes the conversion of phosphatidic acid into diacylglycerol. Last, the enzyme diacylglycerol O-acyltransferase synthesizes triacylglycerol from diacylglycerol and a fatty acyl-CoA.

## Reactions and transport
1. NADH + Dihydroxyacetone phosphate + Hydrogen Ion => NAD + Glycerol 3-phosphate; catalysed by Glycerol-3-phosphate dehydrogenase [NAD(+)], cytoplasmic (GPD1)
2. gamma-Linolenoyl-CoA + Glycerol 3-phosphate => Coenzyme A + LPA(18:3(6Z,9Z,12Z)/0:0); catalysed by Dihydroxyacetone phosphate acyltransferase (GNPAT)
3. Transport: LPA(18:3(6Z,9Z,12Z)/0:0) [Mitochondrial Outer Membrane] => LPA(18:3(6Z,9Z,12Z)/0:0) [Endoplasmic Reticulum Membrane]
4. LPA(18:3(6Z,9Z,12Z)/0:0) + Meadoyl-CoA => Coenzyme A + PA(18:3(6Z,9Z,12Z)/20:3(5Z,8Z,11Z)); catalysed by 1-acyl-sn-glycerol-3-phosphate acyltransferase alpha (AGPAT1)
5. Water + PA(18:3(6Z,9Z,12Z)/20:3(5Z,8Z,11Z)) => DG(18:3(6Z,9Z,12Z)/20:3(5Z,8Z,11Z)/0:0) + Phosphate; catalysed by Lipin 1 (LPIN1)
6. Nervonoyl-CoA + DG(18:3(6Z,9Z,12Z)/20:3(5Z,8Z,11Z)/0:0) => Coenzyme A + TG(18:3(6Z,9Z,12Z)/20:3(5Z,8Z,11Z)/24:1(15Z)); catalysed by Diacylglycerol O-acyltransferase 1 (DGAT1)

## Linked pathways
Glycolysis via Dihydroxyacetone phosphate

## Proteins
Glycerol-3-phosphate dehydrogenase [NAD(+)], cytoplasmic (GPD1, Q5EA88); Dihydroxyacetone phosphate acyltransferase (GNPAT, A4IF87); Lipin 1 (LPIN1, E1BPE8); Diacylglycerol O-acyltransferase 1 (DGAT1, Q8MK44); 1-acyl-sn-glycerol-3-phosphate acyltransferase alpha (AGPAT1, Q95JH2)

## Metabolites
Coenzyme A; DG(18:3(6Z,9Z,12Z)/20:3(5Z,8Z,11Z)/0:0); Dihydroxyacetone phosphate; Glycerol 3-phosphate; Hydrogen Ion; LPA(18:3(6Z,9Z,12Z)/0:0); Meadoyl-CoA; NAD; NADH; Nervonoyl-CoA; PA(18:3(6Z,9Z,12Z)/20:3(5Z,8Z,11Z)); Phosphate; TG(18:3(6Z,9Z,12Z)/20:3(5Z,8Z,11Z)/24:1(15Z)); Water; gamma-Linolenoyl-CoA

Pathway: De Novo Triacylglycerol Biosynthesis TG(18:3(6Z,9Z,12Z)/20:3(5Z,8Z,11Z)/24:1(15Z)) (SMP0075729, PW076745)